One subsystem of output_pathwaytools_UTI89 (PaulineGHG/aucomana), a genome-scale metabolic model of an organism or community that the file does not name: 5 reactions and 8 genes.

1. phosphoenolpyruvate carboxylase subunit
   phosphoenolpyruvate + hydrogencarbonate → phosphate + oxaloacetate  (cytosol)
   Genes: UTI89_C4547

2. putative citrate synthase
   acetyl-CoA + H2O + oxaloacetate → citrate + CoA + H+  (cytosol)
   Genes: (UTI89_C0716) or (UTI89_C0364) or (UTI89_C0715)

3. aconitate hydratase 2
   citrate ⇌ cis-aconitate + H2O  (cytosol)
   Genes: (UTI89_C0131) or (UTI89_C1547) or (UTI89_C0769)

4. cis-aconitate hydratase
   cis-aconitate + H2O ⇌ D-threo-isocitrate  (cytosol)
   Genes: (UTI89_C0131) or (UTI89_C1547) or (UTI89_C0769)

5. NADP Isocitrate dehydrogenase
   D-threo-isocitrate + NADP+ ⇌ 2-oxoglutarate + CO2 + NADPH  (cytosol)
   Genes: UTI89_C1266

Subsystem: L-glutamine biosynthesis III